One subsystem of AGORA2 Enterococcus faecium 1141733, a genome-scale metabolic model of Enterococcus faecium 1141733, version 2.01: 9 reactions and 15 genes.

- 2-Hydroxybutyrate + Nicotinamide adenine dinucleotide ⇌ 2-Oxobutanoate + proton + Nicotinamide adenine dinucleotide - reduced in the cytosol. 2-Hydroxybutyrate:NAD+ Oxidoreductase (EC 1.1.1.27), encoded by EFSG_RS16740 or EFSG_RS10845 or WP_002309279.1 or E6A31_RS12500 [WP_002287399.1]. Rhea 36374; KEGG R01000; MetaNetX MNXR94796.
- 2-Oxobutanoate + Coenzyme A → Formate + Propanoyl-CoA in the cytosol. 2-Oxobutanoate formate lyase (EC 2.3.1.54), encoded by EFSG_RS11930. MetaNetX MNXR3938.
- hydrogenphosphate + Propanoyl-CoA → Coenzyme A + Propanoyl phosphate in the cytosol. Phosphate acetyltransferase (EC 2.3.1.8), encoded by WP_002308389.1 or EFSG_RS07065. MetaNetX MNXR4501.
- ADP + Propanoyl phosphate ⇌ ATP + Propionate in the cytosol. Propionate kinase (EC 2.7.2.1), encoded by WP_002309945.1 or EFSG_RS14255. MetaNetX MNXR4375.
- (S)-methylmalonyl-CoA(5-) + Pyruvate ⇌ Oxaloacetate + Propanoyl-CoA in the cytosol. S 2 Methyl 3 oxopropanoyl CoA pyruvate carboxyltransferase, encoded by EFSG_RS10985 or WP_002309323.1. MetaNetX MNXR84576.
- Malonyl-CoA + Pyruvate ⇌ Acetyl-CoA + Oxaloacetate in the cytosol. Malonyl CoA pyruvate carboxytransferase, encoded by WP_002309323.1 or EFSG_RS10985. MetaNetX MNXR14578.
- Acetoacetate + ATP + Coenzyme A → Acetoacetyl-CoA + AMP + Diphosphate in the cytosol. Acetoacetyl Coenzyme A:Acetate Coa-Transferase (EC 6.2.1.16), encoded by unknown gene and EFSG_RS10710. Rhea 16120; KEGG R01357; MetaNetX MNXR95136.
- ATP + proton + Isobutyrate, 2-Methylpropanoate ⇌ 2-Methylpropanoyl phosphate + ADP in the cytosol. ATP:branched-chain-fatty-acid 1-phosphotransferase, encoded by WP_050396362.1.
- Coenzyme A + 3-oxopropanoate + Nicotinamide adenine dinucleotide phosphate ⇌ proton + Malonyl-CoA + Nicotinamide adenine dinucleotide phosphate - reduced in the cytosol. 3-Oxopropanoate:NADP+ oxidoreductase (decarboxylating, CoA-acetylating), encoded by EFSG_RS06095 or WP_002308113.1. MetaNetX MNXR8994.

Subsystem: Propanoate metabolism